NP_bin_8_pep (JianfengLiu1/Biohydrogen_GEMs_iMeta): NAD Metabolism
Organism: an organism or community that the file does not name
5 reactions and 4 genes.
The model file names no subsystems; reactions are grouped by the subsystem or pathway that their identifiers have in BiGG, VMH, KEGG or MetaCyc, so a group may be only a fragment of its pathway.

1. Nicotinate-mononucleotide adenylyltransferase, EC 6.3.5.1
   ATP + Deamino-NAD+ + L-Glutamine + H2O → AMP + L-Glutamate + H+ + NAD+ + Diphosphate  (cytosol)
   Genes: NP_bin_8_GM001182

2. Nicotinamide ribonucleotide phosphohydrolase, EC 3.1.3.-, 3.1.3.5
   H2O + NMN → Phosphate + N Ribosylnicotinamide  (cytosol)
   Genes: NP_bin_8_GM000394 or NP_bin_8_GM001272

3. Purine nucleoside phosphorylase, EC 2.4.2.1
   Phosphate + N Ribosylnicotinamide ⇌ H+ + Nicotinamide + Alpha-D-Ribose 1-phosphate  (cytosol)
   Genes: NP_bin_8_GM000921

4. Nucleotide phosphatase, EC 2.4.2.1
   H+ + Nicotinate + Alpha-D-Ribose 1-phosphate → Nicotinate D-ribonucleoside + Phosphate  (cytosol)
   Genes: NP_bin_8_GM000921

5. 5'-nucleotidase, EC 3.1.3.-, 3.1.3.5
   H2O + Nicotinate D-ribonucleotide → Nicotinate D-ribonucleoside + Phosphate  (cytosol)
   Genes: NP_bin_8_GM000394 or NP_bin_8_GM001272

Genes: NP_bin_8_GM001182, NP_bin_8_GM000394, NP_bin_8_GM001272, NP_bin_8_GM000921